Glycerophospholipid metabolism in Helcococcus kunzii
Subsystem of 40091.23 (emmamglass/PATHGENN), a genome-scale metabolic model of Helcococcus kunzii. It holds 13 reactions and 8 genes.
The model file names no subsystems; reactions are grouped by the subsystem or pathway that their identifiers have in BiGG, VMH, KEGG or MetaCyc, so a group may be only a fragment of its pathway.
Gene identifiers with a prefix, such as msi:Msm_0028, appear to be sequence matches in KEGG and can belong to other species.

1. S-Adenosyl-L-methionine:phosphatidylethanolamine N-methyltransferase (rxn06091_c), EC 2.1.1.17
   S-Adenosyl-L-methionine + Phosphatidylethanolamine <-> Phosphatidyl-N-methylethanolamine + S-Adenosyl-homocysteine + H+  (cytosol)
   Genes: msi:Msm_0028

2. S-Adenosyl-L-Methionine:Phosphatidyl-N-Dimethylethanolamine N-Methyltransferase (rxn32753_c), EC 2.1.1.71
   Phosphatidyl-N-dimethylethanolamine + S-Adenosyl-L-methionine <-> Lecithin + S-Adenosyl-homocysteine + H+  (cytosol)
   Genes: msi:Msm_0028

3. Phosphatidyl-N-Methylethanolamine N-Methyltransferase (rxn33063_c), EC 2.1.1.71
   S-Adenosyl-L-methionine + Phosphatidyl-N-methylethanolamine <-> S-Adenosyl-homocysteine + H+ + Phosphatidyl-N-dimethylethanolamine  (cytosol)
   Genes: msi:Msm_0028

4. Phosphatidylcholine phosphatidohydrolase (rxn05963_c), EC 3.1.4.4
   H2O + Lecithin <-> Choline + H+ + 1,2-diacyl-sn-glycerol 3-phosphate  (cytosol)
   Genes: fsi:Flexsi_0525

5. Phosphatidylethanolamine phosphatidohydrolase (rxn06086_c), EC 3.1.4.4
   H2O + Phosphatidylethanolamine <-> H+ + Aminoethanol + 1,2-diacyl-sn-glycerol 3-phosphate  (cytosol)
   Genes: fsi:Flexsi_0525

6. CTP:phosphatidate cytidyltransferase (rxn06043_c), EC 2.7.7.41
   CTP + 1,2-diacyl-sn-glycerol 3-phosphate <-> PPi + CDP-diacylglycerol  (cytosol)
   Genes: pmic:NW74_04395

7. CDPdiacylglycerol:sn-glycerol-3-phosphate 3-phosphatidyltransferase (rxn06045_c), EC 2.7.8.5
   Glycerol-3-phosphate + CDP-diacylglycerol <-> Phosphatidylglycerophosphate + CMP + H+  (cytosol)
   Genes: apr:Apre_0617

8. Phosphatidylglycerophosphate phosphohydrolase (rxn06080_c), EC 3.1.3.27
   H2O + Phosphatidylglycerophosphate <-> Phosphate + Phosphatidylglycerol  (cytosol)
   Genes: bpu:BPUM_1917

9. cardiolipin synthase (rxn07267_c), EC 2.7.8.-
   2 Phosphatidylglycerol <-> Glycerol + Cardiolipin  (cytosol)
   Genes: lacy:A4V08_02720

10. Glycerophosphodiester phosphodiesterase (Glycerophosphoethanolamine) (rxn29959_c), EC 3.1.4.2, 3.1.4.46
   Glycerophosphoethanolamine + H2O -> H+ + Glycerol-3-phosphate + Aminoethanol  (cytosol)
   Genes: abae:CL176_06840

11. 1.1.1.8-RXN (rxn37873_c), EC 1.1.1.94
   NAD + Glycerol-3-phosphate <-> NADH + H+ + Glycerone-phosphate  (cytosol)
   Genes: apr:Apre_0918

12. Glycerol-3-Phosphate Dehydrogenase (Nad(P)+)-(Nadp) (rxn31786_c), EC 1.1.1.94
   NADP + Glycerol-3-phosphate <-> NADPH + H+ + Glycerone-phosphate  (cytosol)
   Genes: apr:Apre_0918

13. Sn-Glycero-3-Phosphocholine Glycerophosphohydrolase (rxn33398_c), EC 3.1.4.2, 3.1.4.46
   Glycerophosphocholine + H2O -> H+ + Glycerol-3-phosphate + Choline  (cytosol)
   Genes: abae:CL176_06840